431947.7 (emmamglass/Bacterial_Pathogens_GENRE_Database): Riboflavin metabolism
Organism: Porphyromonas gingivalis ATCC 33277
10 reactions and 8 genes.
The model file names no subsystems; reactions are grouped by the subsystem or pathway that their identifiers have in BiGG, VMH, KEGG or MetaCyc, so a group may be only a fragment of its pathway.
Gene identifiers with a prefix, such as pgt:PGTDC60_1724, appear to be sequence matches in KEGG and can belong to other species.

1. 3,4-Dihydroxy-2-butanone 4-phosphate synthase (rxn32814_c), EC 4.1.99.12
   D-Ribulose5-phosphate -> 3-4-dihydroxy-2-butanone4-phosphate + Formate + H+  (cytosol)
   Genes: pgt:PGTDC60_1724

2. 5-amino-6-(D-ribitylamino)uracil butanedionetransferase (rxn32021_c), EC 2.5.1.78
   4--1-D-Ribitylamino-5-aminouracil + 3-4-dihydroxy-2-butanone4-phosphate -> 6-7-Dimethyl-8--1-D-ribityllumazine + 2 H2O + Phosphate + H+  (cytosol)
   Genes: pgn:PGN_0901

3. 6,7-Dimethyl-8-(1-D-ribityl)lumazine:6,7-dimethyl-8-(1-D-ribityl) (rxn32591_c), EC 2.5.1.9
   H+ + 2 6-7-Dimethyl-8--1-D-ribityllumazine -> Riboflavin + 4--1-D-Ribitylamino-5-aminouracil  (cytosol)
   Genes: pgn:PGN_0764

4. ATP:riboflavin 5'-phosphotransferase (rxn32424_c), EC 2.7.1.26
   Riboflavin + ATP <-> FMN + ADP  (cytosol)
   Genes: pgn:PGN_0992 or sbr:SY1_23010

5. ATP:FMN adenylyltransferase (rxn33129_c), EC 2.7.7.2
   ATP + FMN -> PPi + FAD  (cytosol)
   Genes: pgn:PGN_0992 or sbr:SY1_23010

6. GTP 7,8-8,9-dihydrolase (diphosphate-forming) (rxn32287_c), EC 3.5.4.25
   3 H2O + GTP -> 2,5-Diamino-6-(5'-phosphoribosylamino)-4-pyrimidineone + PPi + Formate + 3 H+  (cytosol)
   Genes: pgt:PGTDC60_1724

7. 2,5-Diamino-6-hydroxy-4-(5-phosphoribosylamino)-pyrimidine 2-aminohydrolase (rxn32932_c), EC 3.5.4.26
   H2O + H+ + 2,5-Diamino-6-(5'-phosphoribosylamino)-4-pyrimidineone -> 5-Amino-6--5-phosphoribosylaminouracil + NH3  (cytosol)
   Genes: pgn:PGN_0267

8. 5-Amino-6-(5-Phosphoribitylamino)Uracil:Nadp+ 1'-Oxidoreductase (rxn33143_c), EC 1.1.1.193
   NADP + 5-Amino-6--5-phosphoribitylaminouracil <-> NADPH + H+ + 5-Amino-6--5-phosphoribosylaminouracil  (cytosol)
   Genes: pgn:PGN_0267

9. R09083 (rxn15951_c), EC 1.13.11.79, 1.14.99.40
   O2 + FMNH2 -> Dimethylbenzimidazole + H2O + D-Erythrose4-phosphate  (cytosol)
   Genes: aho:Ahos_2079

10. 5-amino-6-(5-phosphoribitylamino)uracil phosphatase (rxn31834_c), EC 3.1.3.-, 3.1.3.104
   5-Amino-6--5-phosphoribitylaminouracil + H2O -> Phosphate + 4--1-D-Ribitylamino-5-aminouracil  (cytosol)
   Genes: pgn:PGN_0757

Genes: pgt:PGTDC60_1724, pgn:PGN_0992, sbr:SY1_23010, pgn:PGN_0901, aho:Ahos_2079, pgn:PGN_0757, pgn:PGN_0267, pgn:PGN_0764